Lactobacillus mellis strain Hon2 (Tjmoutinho/Lactobacillus): Thiamine metabolism
Organism: Bombilactobacillus mellis
8 reactions and 8 genes.
The model file names no subsystems; reactions are grouped by the subsystem or pathway that their identifiers have in BiGG, VMH, KEGG or MetaCyc, so a group may be only a fragment of its pathway.

1. ATP:thiamine diphosphotransferase (rxn00440_c), EC 2.7.6.2
   ATP + Thiamin <-> AMP + TPP + H+  (cytosol)
   Genes: 1218508_._4_._peg_._659

2. ATP:thiamin-phosphate phosphotransferase (rxn00438_c), EC 2.7.4.16
   ATP + H+ + Thiamine phosphate <-> ADP + TPP  (cytosol)
   Genes: 1218508_._4_._peg_._762

3. Thiamin hydrolase (rxn01537_c), EC 3.5.99.2
   H2O + Thiamin -> H+ + Toxopyrimidine + 4-Methyl-5--2-hydroxyethyl-thiazole  (cytosol)
   Genes: 1218508_._4_._peg_._1570

4. ATP:4-amino-5-hydroxymethyl-2-methylpyrimidine 5-phosphotransferase (rxn02484_c), EC 2.7.1.49
   ATP + Toxopyrimidine <-> ADP + H+ + 4-Amino-5-phosphomethyl-2-methylpyrimidine  (cytosol)
   Genes: 1218508_._4_._peg_._1529

5. ATP:4-amino-2-methyl-5-phosphomethylpyrimidine phosphotransferase (rxn03108_c), EC 2.7.4.7
   ATP + H+ + 4-Amino-5-phosphomethyl-2-methylpyrimidine <-> ADP + 4-Amino-2-methyl-5-diphosphomethylpyrimidine  (cytosol)
   Genes: 1218508_._4_._peg_._1529

6. 2-methyl-4-amino-5-hydroxymethylpyrimidine-diphosphate:4-methyl-5-(2-phosphoethyl)-thiazole 2-methyl-4-aminopyridine-5-methenyltransferase (rxn02305_c), EC 2.5.1.3
   4-Methyl-5--2-phosphoethyl-thiazole + 4-Amino-2-methyl-5-diphosphomethylpyrimidine <-> PPi + Thiamine phosphate  (cytosol)
   Genes: 1218508_._4_._peg_._1530

7. ATP:4-methyl-5-(2-hydroxyethyl)-thiazole 2-phosphotransferase (rxn03075_c), EC 2.7.1.50
   ATP + 4-Methyl-5--2-hydroxyethyl-thiazole <-> ADP + H+ + 4-Methyl-5--2-phosphoethyl-thiazole  (cytosol)
   Genes: 1218508_._4_._peg_._1528

8. 1-Deoxy-D-xylulose-5-phosphate pyruvate-lyase (carboxylating) (rxn03909_c), EC 2.2.1.7
   Pyruvate + H+ + Glyceraldehyde3-phosphate -> CO2 + 1-deoxy-D-xylulose5-phosphate  (cytosol)
   Genes: 1218508_._4_._peg_._441 or 1218508_._4_._peg_._442

Genes: 1218508_._4_._peg_._1530, 1218508_._4_._peg_._1529, 1218508_._4_._peg_._659, 1218508_._4_._peg_._1570, 1218508_._4_._peg_._441, 1218508_._4_._peg_._442, 1218508_._4_._peg_._1528, 1218508_._4_._peg_._762